# Nucleotide excision repair - Streptococcus ilei I-G2
KEGG pathway sig03420
Organism: Streptococcus ilei I-G2 (Prokaryotes > Bacteria > Bacilli > Streptococcus)
Genes are placed on KEGG's reference pathway by orthology. The organism may not use every step.
Class: Genetic Information Processing > Replication and repair

[Genes]
  N596_07255: transcription-repair coupling factor [K03723; EC 5.6.2.4]
  uvrA (N596_05455): excinuclease ABC subunit A [K03701]
  N596_02945: excinuclease ABC subunit B [K03702]
  N596_01865: excinuclease ABC subunit C [K03703]
  N596_01330: ATP-dependent DNA helicase PcrA [K03657; EC 5.6.2.4]
  N596_03330: DNA helicase [K03657; EC 5.6.2.4]
  N596_07900: DNA polymerase I [K02335; EC 2.7.7.7]
  N596_03590: DNA ligase LigA [K01972; EC 6.5.1.2]
